Nucleotide metabolism - Vibrio anguillarum 775
KEGG pathway van01232
Organism: Vibrio anguillarum 775 (Prokaryotes > Bacteria > other Gammaproteobacteria > Vibrio)
Derived from the reference map by orthology, which does not show that the pathway is active here.
Class: Pathway map

## Guanine ribonucleotide biosynthesis, IMP => GDP,GTP (module M00050, complete in this genome)
(1) IMP => Xanthosine 5'-phosphate. IMP + NAD+ + H2O <=> Xanthosine 5'-phosphate + NADH + H+ (R01130, EC 1.1.1.205). Catalysed by IMP dehydrogenase: VAA_00501.
(2) Xanthosine 5'-phosphate => GMP. ATP + Xanthosine 5'-phosphate + Ammonia <=> AMP + Diphosphate + GMP (R01230, EC 6.3.5.2). Catalysed by GMP synthase (glutamine-hydrolysing): VAA_00500. Alternatively: ATP + Xanthosine 5'-phosphate + L-Glutamine + H2O <=> AMP + Diphosphate + GMP + L-Glutamate (R01231, EC 6.3.5.2). Catalysed by GMP synthase (glutamine-hydrolysing): VAA_00500.
(3) GMP <=> GDP. ATP + GMP <=> ADP + GDP (R00332, EC 2.7.4.8). Catalysed by guanylate kinase: VAA_00618.
(4) GDP <=> GTP. ATP + GDP <=> ADP + GTP (R00330, EC 2.7.4.6). Catalysed by nucleoside-diphosphate kinase: VAA_00511.

## Pyrimidine ribonucleotide biosynthesis, UMP => UDP/UTP,CDP/CTP (module M00052, complete in this genome)
(1) UMP <=> UDP. ATP + UMP <=> ADP + UDP (R00158, EC 2.7.4.22). Catalysed by uridylate kinase: VAA_03575.
(2) UDP <=> UTP. ATP + UDP <=> ADP + UTP (R00156, EC 2.7.4.6). Catalysed by nucleoside-diphosphate kinase: VAA_00511.
(3) UTP => CTP. ATP + UTP + Ammonia <=> ADP + Orthophosphate + CTP (R00571, EC 6.3.4.2). Catalysed by CTP synthase: VAA_03765. Alternatively: ATP + UTP + L-Glutamine + H2O <=> ADP + Orthophosphate + CTP + L-Glutamate (R00573, EC 6.3.4.2). Catalysed by CTP synthase: VAA_03765.
(4) CTP <=> CDP. ATP + CDP <=> ADP + CTP (R00570, EC 2.7.4.6). Catalysed by nucleoside-diphosphate kinase: VAA_00511.

## Adenine ribonucleotide biosynthesis, IMP => ADP,ATP (module M00049, complete in this genome)
(1) IMP => N6-(1,2-Dicarboxyethyl)-AMP. GTP + IMP + L-Aspartate <=> GDP + Orthophosphate + N6-(1,2-Dicarboxyethyl)-AMP (R01135, EC 6.3.4.4). Catalysed by adenylosuccinate synthase: VAA_02663.
(2) N6-(1,2-Dicarboxyethyl)-AMP => AMP. N6-(1,2-Dicarboxyethyl)-AMP <=> Fumarate + AMP (R01083, EC 4.3.2.2). Catalysed by adenylosuccinate lyase: VAA_02208.
(3) AMP <=> ADP. ATP + AMP <=> 2 ADP (R00127, EC 2.7.4.3). Catalysed by adenylate kinase: VAA_02109.
(4) ADP <=> ATP. ATP + NDP <=> ADP + Nucleoside triphosphate (R00331, EC 2.7.4.6). Catalysed by nucleoside-diphosphate kinase: VAA_00511.

## Deoxyribonucleotide biosynthesis, ADP/GDP/CDP/UDP => dATP/dGTP/dCTP/dUTP (module M00053, partly present)
(1) ADP => dADP. dADP + Thioredoxin disulfide + H2O <=> Thioredoxin + ADP (R02017, EC 1.17.4.1). Catalysed by ribonucleoside-diphosphate reductase beta chain: VAA_01979.
(2) dADP <=> dATP. ATP + dADP <=> ADP + dATP (R01137, EC 2.7.4.6). Catalysed by nucleoside-diphosphate kinase: VAA_00511.
(3) New starting compound: GDP => dGDP. dGDP + Thioredoxin disulfide + H2O <=> GDP + Thioredoxin (R02019, EC 1.17.4.1). Catalysed by ribonucleoside-diphosphate reductase beta chain: VAA_01979.
(4) dGDP <=> dGTP. ATP + dGDP <=> ADP + dGTP (R01857, EC 2.7.4.6). Catalysed by nucleoside-diphosphate kinase: VAA_00511.
(5) New starting compound: CDP => dCDP. dCDP + Thioredoxin disulfide + H2O <=> Thioredoxin + CDP (R02024, EC 1.17.4.1). Catalysed by ribonucleoside-diphosphate reductase beta chain: VAA_01979.
(6) dCDP <=> dCTP. ATP + dCDP <=> ADP + dCTP (R02326, EC 2.7.4.6). Catalysed by nucleoside-diphosphate kinase: VAA_00511.
(7) New starting compound: UDP <=> dUDP. dUDP + Thioredoxin disulfide + H2O <=> Thioredoxin + UDP (R02018, EC 1.17.4.1). Catalysed by ribonucleoside-diphosphate reductase beta chain: VAA_01979.
(8) dUDP <=> dUTP. ATP + dUDP <=> ADP + dUTP (R02331, EC 2.7.4.6). Catalysed by nucleoside-diphosphate kinase: VAA_00511.

## Pyrimidine deoxyribonucleotide biosynthesis, UDP => dTTP (module M00938, partly present)
(1) UDP <=> dUDP. Reaction R02018 (VAA_01979), as in step 7 of module M00053.
(2) dUDP <=> dUTP. Reaction R02331 (VAA_00511), as in step 8 of module M00053.
(3) dUTP => dUMP. Reaction R02100. No gene is listed for this step.
(4) dUMP => dTMP. dUMP + 5,10-Methylenetetrahydrofolate <=> Dihydrofolate + dTMP (R02101, EC 2.1.1.45). Catalysed by thymidylate synthase: VAA_00403.
(5) dTMP => dTDP. ATP + dTMP <=> ADP + dTDP (R02094, EC 2.7.4.9). Catalysed by dTMP kinase: VAA_03338.
(6) dTDP <=> dTTP. ATP + dTDP <=> ADP + dTTP (R02093, EC 2.7.4.6). Catalysed by nucleoside-diphosphate kinase: VAA_00511.

## Adenine ribonucleotide degradation, AMP => Urate (module M00958, partly present)
(1) AMP => IMP. Reaction R00181. No gene is listed for this step.
(2) IMP => Inosine. IMP + H2O <=> Inosine + Orthophosphate (R01126, EC 3.1.3.5). Catalysed by 5'-nucleotidase: VAA_01644; 5'/3'-nucleotidase: VAA_00693; 5'-nucleotidase / UDP-sugar diphosphatase: VAA_03497.
(3) From the substrate of step 1: AMP => Adenosine. AMP + H2O <=> Adenosine + Orthophosphate (R00183, EC 3.1.3.5). Catalysed by 5'-nucleotidase: VAA_01644; 5'/3'-nucleotidase: VAA_00693; 5'-nucleotidase / UDP-sugar diphosphatase: VAA_03497.
(4) Adenosine => Inosine. Adenosine + H2O <=> Inosine + Ammonia (R01560, EC 3.5.4.4). Catalysed by adenosine deaminase: VAA_00670; purine-nucleoside/S-methyl-5'-thioadenosine phosphorylase / adenosine deaminase: VAA_00439.
(5) Inosine <=> Hypoxanthine. Inosine + Orthophosphate <=> Hypoxanthine + alpha-D-Ribose 1-phosphate (R01863, EC 2.4.2.1). Catalysed by purine-nucleoside phosphorylase: VAA_02913, VAA_03668; purine-nucleoside/S-methyl-5'-thioadenosine phosphorylase / adenosine deaminase: VAA_00439; purine/pyrimidine-nucleoside phosphorylase: VAA_01269.
(6) Hypoxanthine => Xanthine. Reaction R01768 or R01769. No gene is listed for this step.
(7) Xanthine => Urate. Reaction R02103 or R02107. No gene is listed for this step.

## Guanine ribonucleotide degradation, GMP => Urate (module M00959, partly present)
(1) GMP => Guanosine. GMP + H2O <=> Guanosine + Orthophosphate (R01227, EC 3.1.3.5). Catalysed by 5'-nucleotidase: VAA_01644; 5'/3'-nucleotidase: VAA_00693; 5'-nucleotidase / UDP-sugar diphosphatase: VAA_03497.
(2) Guanosine <=> Guanine. Guanosine + Orthophosphate <=> Guanine + alpha-D-Ribose 1-phosphate (R02147, EC 2.4.2.1). Catalysed by purine-nucleoside phosphorylase: VAA_02913, VAA_03668; purine-nucleoside/S-methyl-5'-thioadenosine phosphorylase / adenosine deaminase: VAA_00439; purine/pyrimidine-nucleoside phosphorylase: VAA_01269.
(3) Guanine => Xanthine. Reaction R01676. No gene is listed for this step.
(4) Xanthine => Urate. Reaction R02103 or R02107. No gene is listed for this step.

## Further reactions
* AMP => Adenine. AMP + H2O <=> Adenine + D-Ribose 5-phosphate (R00182, EC 3.2.2.4). Catalysed by pyrimidine/purine-5'-nucleotide nucleosidase: VAA_01155.
* Adenine <=> AMP. AMP + Diphosphate <=> Adenine + 5-Phospho-alpha-D-ribose 1-diphosphate (R00190, EC 2.4.2.7). Catalysed by adenine phosphoribosyltransferase: VAA_02354.
* Hypoxanthine => IMP. IMP + Diphosphate <=> Hypoxanthine + 5-Phospho-alpha-D-ribose 1-diphosphate (R01132, EC 2.4.2.8). Catalysed by hypoxanthine phosphoribosyltransferase: VAA_00744.
* GMP => IMP. IMP + Ammonia + NADP+ <=> GMP + NADPH + H+ (R01134, EC 1.7.1.7). Catalysed by GMP reductase: VAA_00958.
* dGTP => Deoxyguanosine. dGTP + H2O <=> Deoxyguanosine + Triphosphate (R01856, EC 3.1.5.1). Catalysed by dGTPase: VAA_00069, VAA_03144, VAA_03321.
* dGMP => Deoxyguanosine. dGMP + H2O <=> Deoxyguanosine + Orthophosphate (R01968, EC 3.1.3.5, 3.1.3.89). Catalysed by 5'-nucleotidase: VAA_01644; 5'/3'-nucleotidase: VAA_00693; 5'-deoxynucleotidase: VAA_3320; 5'-nucleotidase / UDP-sugar diphosphatase: VAA_03497.
* Deoxyguanosine <=> Guanine. Deoxyguanosine + Orthophosphate <=> Guanine + 2-Deoxy-D-ribose 1-phosphate (R01969, EC 2.4.2.1). Catalysed by purine-nucleoside phosphorylase: VAA_02913, VAA_03668.
* Guanine => GMP. GMP + Diphosphate <=> Guanine + 5-Phospho-alpha-D-ribose 1-diphosphate (R01229, EC 2.4.2.22, 2.4.2.8). Catalysed by hypoxanthine phosphoribosyltransferase: VAA_00744; xanthine phosphoribosyltransferase: VAA_03596.
* dGMP <=> dGDP. ATP + dGMP <=> ADP + dGDP (R02090, EC 2.7.4.8). Catalysed by guanylate kinase: VAA_00618.
* CMP => Cytosine. CMP + H2O <=> Cytosine + D-Ribose 5-phosphate (R00510, EC 3.2.2.10). Catalysed by pyrimidine/purine-5'-nucleotide nucleosidase: VAA_01155.
* Uracil => UMP. UMP + Diphosphate <=> Uracil + 5-Phospho-alpha-D-ribose 1-diphosphate (R00966, EC 2.4.2.9). Catalysed by uracil phosphoribosyltransferase: VAA_03542.
* UMP => Uridine. UMP + H2O <=> Uridine + Orthophosphate (R00963, EC 3.1.3.5, 3.1.3.-). Catalysed by 5'-nucleotidase: VAA_01644; 5'/3'-nucleotidase: VAA_00693; pyrimidine 5'-nucleotidase: VAA_01634; 5'-nucleotidase / UDP-sugar diphosphatase: VAA_03497.
* Uridine => UMP. ATP + Uridine <=> ADP + UMP (R00964, EC 2.7.1.48). Catalysed by uridine kinase: VAA_02369.
* UMP => Uracil. UMP + H2O <=> Uracil + D-Ribose 5-phosphate (R12955, EC 3.2.2.10). Catalysed by pyrimidine/purine-5'-nucleotide nucleosidase: VAA_01155.
* Uridine => UMP. GTP + Uridine <=> GDP + UMP (R00968, EC 2.7.1.48). Catalysed by uridine kinase: VAA_02369.
* Uridine <=> Uracil. Uridine + Orthophosphate <=> Uracil + alpha-D-Ribose 1-phosphate (R01876, EC 2.4.2.2, 2.4.2.3). Catalysed by uridine phosphorylase: VAA_02373; purine/pyrimidine-nucleoside phosphorylase: VAA_01269.
* CMP => Cytidine. CMP + H2O <=> Cytidine + Orthophosphate (R00511, EC 3.1.3.5, 3.1.3.-). Catalysed by 5'-nucleotidase: VAA_01644; 5'/3'-nucleotidase: VAA_00693; pyrimidine 5'-nucleotidase: VAA_01634; 5'-nucleotidase / UDP-sugar diphosphatase: VAA_03497.
* Cytidine => CMP. ATP + Cytidine <=> ADP + CMP (R00513, EC 2.7.1.48). Catalysed by uridine kinase: VAA_02369.
* CMP <=> CDP. ATP + CMP <=> ADP + CDP (R00512, EC 2.7.4.25). Catalysed by CMP/dCMP kinase: VAA_02290.
* Cytidine => CMP. GTP + Cytidine <=> GDP + CMP (R00517, EC 2.7.1.48). Catalysed by uridine kinase: VAA_02369.
* Cytidine => Uridine. Cytidine + H2O <=> Uridine + Ammonia (R01878, EC 3.5.4.5). Catalysed by cytidine deaminase: VAA_03099.
* Cytidine <=> Cytosine. Cytidine + Orthophosphate <=> Cytosine + alpha-D-Ribose 1-phosphate (R02296, EC 2.4.2.2). Catalysed by purine/pyrimidine-nucleoside phosphorylase: VAA_01269.
* dCMP => dUMP. dCMP + H2O <=> dUMP + Ammonia (R01663, EC 3.5.4.12). Catalysed by dCMP deaminase: VAA_02967.
* dUMP => dUDP. ATP + dUMP <=> ADP + dUDP (R02098, EC 2.7.4.9). Catalysed by dTMP kinase: VAA_03338.
* dUMP => Deoxyuridine. dUMP + H2O <=> Deoxyuridine + Orthophosphate (R02102, EC 3.1.3.5, 3.1.3.89, 3.1.3.-). Catalysed by 5'-nucleotidase: VAA_01644; 5'/3'-nucleotidase: VAA_00693; 5'-deoxynucleotidase: VAA_3320; pyrimidine 5'-nucleotidase: VAA_01634; 5'-nucleotidase / UDP-sugar diphosphatase: VAA_03497.
* Deoxyuridine => dUMP. ATP + Deoxyuridine <=> ADP + dUMP (R02099, EC 2.7.1.21). Catalysed by thymidine kinase: VAA_02154.
* dCMP => Deoxycytidine. dCMP + H2O <=> Deoxycytidine + Orthophosphate (R01664, EC 3.1.3.5, 3.1.3.89, 3.1.3.-). Catalysed by 5'-nucleotidase: VAA_01644; 5'/3'-nucleotidase: VAA_00693; 5'-deoxynucleotidase: VAA_3320; pyrimidine 5'-nucleotidase: VAA_01634; 5'-nucleotidase / UDP-sugar diphosphatase: VAA_03497.
* dCMP <=> dCDP. ATP + dCMP <=> ADP + dCDP (R01665, EC 2.7.4.25). Catalysed by CMP/dCMP kinase: VAA_02290.
* Deoxycytidine => Deoxyuridine. Deoxycytidine + H2O <=> Deoxyuridine + Ammonia (R02485, EC 3.5.4.5). Catalysed by cytidine deaminase: VAA_03099.
* dTMP => Thymidine. dTMP + H2O <=> Thymidine + Orthophosphate (R01569, EC 3.1.3.5, 3.1.3.89, 3.1.3.-). Catalysed by 5'-nucleotidase: VAA_01644; 5'/3'-nucleotidase: VAA_00693; 5'-deoxynucleotidase: VAA_3320; pyrimidine 5'-nucleotidase: VAA_01634; 5'-nucleotidase / UDP-sugar diphosphatase: VAA_03497.
* Thymidine => dTMP. ATP + Thymidine <=> ADP + dTMP (R01567, EC 2.7.1.21). Catalysed by thymidine kinase: VAA_02154.
* dTMP => Thymine. dTMP + H2O <=> Thymine + 2-Deoxy-D-ribose 1-phosphate (R12956, EC 3.2.2.10). Catalysed by pyrimidine/purine-5'-nucleotide nucleosidase: VAA_01155.
* Thymidine <=> Thymine. Thymidine + Orthophosphate <=> Thymine + 2-Deoxy-D-ribose 1-phosphate (R01570, EC 2.4.2.2, 2.4.2.4). Catalysed by thymidine phosphorylase: VAA_03670; purine/pyrimidine-nucleoside phosphorylase: VAA_01269.
* dTTP => dTMP. dTTP + H2O <=> dTMP + Diphosphate (R11323, EC 3.6.1.9, 3.6.1.-). Catalysed by nucleoside triphosphate diphosphatase: VAA_03766; nucleoside triphosphate pyrophosphatase: VAA_01717.
* Inosine <=> IMP. ATP + Inosine <=> ADP + IMP (R01131, EC 2.7.1.73). Catalysed by inosine kinase: VAA_00886, VAA_02204.
* Adenosine <=> Adenine. Adenosine + Orthophosphate <=> Adenine + alpha-D-Ribose 1-phosphate (R01561, EC 2.4.2.1). Catalysed by purine-nucleoside phosphorylase: VAA_02913, VAA_03668; purine-nucleoside/S-methyl-5'-thioadenosine phosphorylase / adenosine deaminase: VAA_00439; purine/pyrimidine-nucleoside phosphorylase: VAA_01269.
* Xanthine => Xanthosine 5'-phosphate. Xanthosine 5'-phosphate + Diphosphate <=> Xanthine + 5-Phospho-alpha-D-ribose 1-diphosphate (R02142, EC 2.4.2.22, 2.4.2.8). Catalysed by hypoxanthine phosphoribosyltransferase: VAA_00744; xanthine phosphoribosyltransferase: VAA_03596.
* Xanthosine 5'-phosphate => Xanthosine. Xanthosine 5'-phosphate + H2O <=> Xanthosine + Orthophosphate (R02719, EC 3.1.3.5). Catalysed by 5'-nucleotidase: VAA_01644; 5'/3'-nucleotidase: VAA_00693; 5'-nucleotidase / UDP-sugar diphosphatase: VAA_03497.
* Xanthosine <=> Xanthine. Xanthosine + Orthophosphate <=> Xanthine + alpha-D-Ribose 1-phosphate (R02297, EC 2.4.2.1). Catalysed by purine-nucleoside phosphorylase: VAA_02913, VAA_03668; purine/pyrimidine-nucleoside phosphorylase: VAA_01269.
* ATP => AMP. ATP + H2O <=> AMP + Diphosphate (R00087, EC 3.6.1.9). Catalysed by nucleoside triphosphate diphosphatase: VAA_03766.
* ATP => dATP. ATP + Formate <=> dATP + CO2 + H2O (R11634, EC 1.1.98.6). Catalysed by ribonucleoside-triphosphate reductase (formate): VAA_01597.
* GTP => GMP. GTP + H2O <=> GMP + Diphosphate (R00426, EC 3.6.1.9). Catalysed by nucleoside triphosphate diphosphatase: VAA_03766.
* GTP => dGTP. GTP + Formate <=> dGTP + CO2 + H2O (R11633, EC 1.1.98.6). Catalysed by ribonucleoside-triphosphate reductase (formate): VAA_01597.
* UTP => UMP. UTP + H2O <=> UMP + Diphosphate (R00662, EC 3.6.1.9, 3.6.1.-). Catalysed by nucleoside triphosphate diphosphatase: VAA_03766; nucleoside triphosphate pyrophosphatase: VAA_01717; UTP pyrophosphatase: VAA_03071.
* UTP => dUTP. UTP + Formate <=> dUTP + CO2 + H2O (R11635, EC 1.1.98.6). Catalysed by ribonucleoside-triphosphate reductase (formate): VAA_01597.
* CTP => CMP. CTP + H2O <=> CMP + Diphosphate (R00515, EC 3.6.1.9, 3.6.1.-). Catalysed by nucleoside triphosphate diphosphatase: VAA_03766; nucleoside triphosphate pyrophosphatase: VAA_01717.
* CTP => dCTP. CTP + Formate <=> dCTP + CO2 + H2O (R11636, EC 1.1.98.6). Catalysed by ribonucleoside-triphosphate reductase (formate): VAA_01597.
* Guanosine <=> GMP. ATP + Guanosine <=> ADP + GMP (R01228, EC 2.7.1.73). Catalysed by inosine kinase: VAA_00886, VAA_02204.
* XTP => Xanthosine 5'-phosphate. XTP + H2O <=> Xanthosine 5'-phosphate + Diphosphate (R02720, EC 3.6.1.66). Catalysed by XTP/dITP diphosphohydrolase: VAA_01662.
* dIDP <=> dITP. ATP + dIDP <=> ADP + dITP (R03530, EC 2.7.4.6). Catalysed by nucleoside-diphosphate kinase: VAA_00511.
* dITP => 2'-Deoxyinosine 5'-phosphate. dITP + H2O <=> 2'-Deoxyinosine 5'-phosphate + Diphosphate (R03531, EC 3.6.1.66). Catalysed by XTP/dITP diphosphohydrolase: VAA_01662.
* 2'-Deoxyinosine 5'-phosphate => Deoxyinosine. 2'-Deoxyinosine 5'-phosphate + H2O <=> Deoxyinosine + Orthophosphate (R12958, EC 3.1.3.5, 3.1.3.89). Catalysed by 5'-nucleotidase: VAA_01644; 5'/3'-nucleotidase: VAA_00693; 5'-deoxynucleotidase: VAA_3320; 5'-nucleotidase / UDP-sugar diphosphatase: VAA_03497.
* Deoxyinosine <=> Hypoxanthine. Deoxyinosine + Orthophosphate <=> Hypoxanthine + 2-Deoxy-D-ribose 1-phosphate (R02748, EC 2.4.2.1). Catalysed by purine-nucleoside phosphorylase: VAA_02913, VAA_03668.
* XTP => XDP. XTP + H2O <=> XDP + Orthophosphate (R12589, EC 3.6.1.73). Catalysed by inosine/xanthosine triphosphatase: VAA_00430.
* ITP => IDP. ITP + H2O <=> IDP + Orthophosphate (R00719, EC 3.6.1.73). Catalysed by inosine/xanthosine triphosphatase: VAA_00430.
* IDP <=> ITP. ATP + IDP <=> ADP + ITP (R00722, EC 2.7.4.6). Catalysed by nucleoside-diphosphate kinase: VAA_00511.
* dAMP <=> dADP. ATP + dAMP <=> ADP + dADP (R01547, EC 2.7.4.3). Catalysed by adenylate kinase: VAA_02109.
* dAMP => Deoxyadenosine. dAMP + H2O <=> Deoxyadenosine + Orthophosphate (R02088, EC 3.1.3.5, 3.1.3.89). Catalysed by 5'-nucleotidase: VAA_01644; 5'/3'-nucleotidase: VAA_00693; 5'-deoxynucleotidase: VAA_3320; 5'-nucleotidase / UDP-sugar diphosphatase: VAA_03497.
* Deoxyadenosine => Deoxyinosine. Deoxyadenosine + H2O <=> Deoxyinosine + Ammonia (R02556, EC 3.5.4.4). Catalysed by adenosine deaminase: VAA_00670.
* Deoxyadenosine <=> Adenine. Deoxyadenosine + Orthophosphate <=> Adenine + 2-Deoxy-D-ribose 1-phosphate (R02557, EC 2.4.2.1). Catalysed by purine-nucleoside phosphorylase: VAA_02913, VAA_03668.

## Modules complete in this genome
* Adenine ribonucleotide biosynthesis, IMP => ADP,ATP (M00049)
* Guanine ribonucleotide biosynthesis, IMP => GDP,GTP (M00050)
* Pyrimidine ribonucleotide biosynthesis, UMP => UDP/UTP,CDP/CTP (M00052)
